Fructose and mannose metabolism in Chlamydia trachomatis L1/440/LN
Subsystem of Path2Models BMID000000142714, a genome-scale metabolic model of Chlamydia trachomatis L1/440/LN. It holds 6 reactions and 7 genes.
The model assigns no subsystems; reactions are grouped by the KEGG pathway of their KEGG reaction, so a group may be only a fragment of its pathway. Arrows are two-way because the pipeline did not curate directions.

1. ATP:D-fructose-6-phosphate 1-phosphotransferase (MNXR39694_i), EC 2.7.1.11
   H(+) + D-fructofuranose 1,6-bisphosphate(4-) + ADP <=> ATP + beta-D-fructofuranose 6-phosphate(2-)  (intracellular)
   Genes: L1440_00208
   KEGG R00756, R04779

2. diphosphate:D-fructose-6-phosphate 1-phosphotransferase (MNXR39690_i), EC 2.7.1.90
   H(+) + D-fructofuranose 1,6-bisphosphate(4-) + phosphate <=> diphosphate(3-) + beta-D-fructofuranose 6-phosphate(2-)  (intracellular)
   Genes: L1440_00210 or L1440_00208 or MetaCyc_GJU4_214_MONOMER or MetaCyc_GJU4_216_MONOMER
   KEGG R00764, R02073

3. D-Fructose-1,6-bisphosphate 1-phosphohydrolase (MNXR39683_i), EC 3.1.3.11
   H2O + D-fructofuranose 1,6-bisphosphate(4-) <=> beta-D-fructofuranose 6-phosphate(2-) + phosphate  (intracellular)
   Genes: L1440_00208
   KEGG R00762, R04780

4. D-fructose-1,6-bisphosphate D-glyceraldehyde-3-phosphate-lyase (glycerone-phosphate-forming) (MNXR2184_i), EC 4.1.2.13
   D-fructofuranose 1,6-bisphosphate(4-) <=> D-glyceraldehyde 3-phosphate + glycerone phosphate  (intracellular)
   Genes: MetaCyc_GJU4_226_MONOMER
   KEGG R01068, R01070

5. D-glyceraldehyde-3-phosphate aldose-ketose-isomerase (MNXR5115_i), EC 5.3.1.1
   glycerone phosphate <=> D-glyceraldehyde 3-phosphate  (intracellular)
   Genes: L1440_00340 or MetaCyc_GJU4_346_MONOMER
   KEGG R01015

6. D-Fructose 1-phosphate D-glyceraldehyde-3-phosphate-lyase (MNXR2185_i), EC 4.1.2.13
   D-glyceraldehyde + glycerone phosphate <=> D-fructofuranose 1-phosphate(2-)  (intracellular)
   Genes: MetaCyc_GJU4_226_MONOMER
   KEGG R02568